Pseudomonas_aeruginosa_T52373_SEED_model (liaochen1988/Source_code_for_Pseudomonas_Metabolomics_Paper): Vitamin B6 metabolism
Organism: Pseudomonas aeruginosa
13 reactions and 13 genes.
The model file names no subsystems; reactions are grouped by the subsystem or pathway that their identifiers have in BiGG, VMH, KEGG or MetaCyc, so a group may be only a fragment of its pathway.

1. D-erythrose 4-phosphate:NAD+ oxidoreductase (rxn01331_c0), EC 1.2.1.72
   H2O + NAD + D-Erythrose4-phosphate → NADH + 2 H+ + 4-Phosphoerythronate  (cytosol_0)
   Genes: fig|287.6632.peg.1809 or fig|287.6632.peg.588

2. 4-phospho-D-erythronate:NAD+ 2-oxidoreductase (rxn02939_c0), EC 1.1.1.290
   NAD + 4-Phosphoerythronate ⇌ NADH + H+ + 2-Oxo-3-hydroxy-4-phosphobutanoate  (cytosol_0)
   Genes: fig|287.6632.peg.3827

3. O-Phospho-4-hydroxy-L-threonine:2-oxoglutarate aminotransferase (rxn03445_c0), EC 2.6.1.52
   2-Oxoglutarate + 4-(Phosphonooxy)-threonine ⇌ L-Glutamate + 2-Oxo-3-hydroxy-4-phosphobutanoate  (cytosol_0)
   Genes: fig|287.6632.peg.1838

4. NAD-dependent threonine 4-phosphate dehydrogenase (rxn03951_c0), EC 1.1.1.262
   NAD + 4-(Phosphonooxy)-threonine ⇌ NADH + H+ + 2-Amino-3-oxo-4-phosphonooxybutyrate  (cytosol_0)
   Genes: (fig|287.6632.peg.635 or fig|287.6632.peg.2914) or (fig|287.6632.peg.635 or fig|287.6632.peg.2914)

5. rxn05116 (rxn05116_c0)
   H+ + 2-Amino-3-oxo-4-phosphonooxybutyrate → CO2 + 3-Amino-2-oxopropyl phosphate  (cytosol_0)
   Genes: fig|287.6632.peg.635 or fig|287.6632.peg.2914

6. pyridoxine 5'-phosphate synthase (rxn04070_c0), EC 2.6.99.2
   1-deoxy-D-xylulose5-phosphate + 3-Amino-2-oxopropyl phosphate → 2 H2O + Phosphate + H+ + Pyridoxine phosphate  (cytosol_0)
   Genes: fig|287.6632.peg.4443

7. ATP pyridoxine 5 phosphotransferase (rxn01396_c0), EC 2.7.1.-, 2.7.1.35
   ATP + Pyridoxol ⇌ ADP + H+ + Pyridoxine phosphate  (cytosol_0)
   Genes: fig|287.6632.peg.5868 or (fig|287.6632.peg.3409 or fig|287.6632.peg.5846)

8. Pyridoxine 5-phosphate:oxygen oxidoreductase (deaminating) (rxn00209_c0), EC 1.4.3.5
   O2 + Pyridoxine phosphate → Pyridoxal phosphate + H2O2  (cytosol_0)
   Genes: fig|287.6632.peg.4166

9. ATP:pyridoxal 5'-phosphotransferase (rxn00124_c0), EC 2.7.1.35
   ATP + Pyridoxal ⇌ ADP + Pyridoxal phosphate + H+  (cytosol_0)
   Genes: fig|287.6632.peg.5868 or (fig|287.6632.peg.3409 or fig|287.6632.peg.5846)

10. O-Phospho-4-hydroxy-L-threonine phospho-lyase (adding water) (rxn03446_c0), EC 4.2.3.1
   H2O + 4-(Phosphonooxy)-threonine → Phosphate + 4-Hydroxy-L-threonine  (cytosol_0)
   Genes: fig|287.6632.peg.1264

11. ATP:pyridoxal 5'-phosphotransferase (rxn01807_c0), EC 2.7.1.35
   ATP + PM ⇌ ADP + H+ + Pyridoxamine phosphate  (cytosol_0)
   Genes: fig|287.6632.peg.5868 or (fig|287.6632.peg.5846 or fig|287.6632.peg.3409)

12. Pyridoxamine-5'-phosphate:oxygen oxidoreductase (deaminating) (rxn00208_c0), EC 1.4.3.5
   H2O + O2 + Pyridoxamine phosphate → NH3 + Pyridoxal phosphate + H2O2  (cytosol_0)
   Genes: fig|287.6632.peg.4166

13. Pyridoxine:oxygen oxidoreductase (deaminating) (rxn01252_c0), EC 1.1.3.12, 1.4.3.5
   O2 + Pyridoxol → H2O2 + Pyridoxal  (cytosol_0)
   Genes: fig|287.6632.peg.1291 or fig|287.6632.peg.1291

Genes: fig|287.6632.peg.4443, fig|287.6632.peg.1809, fig|287.6632.peg.588, fig|287.6632.peg.4166, fig|287.6632.peg.635, fig|287.6632.peg.2914, fig|287.6632.peg.3827, fig|287.6632.peg.5868, fig|287.6632.peg.3409, fig|287.6632.peg.5846, fig|287.6632.peg.1264, fig|287.6632.peg.1291, fig|287.6632.peg.1838